ROS detoxification in Escherichia coli DEC10B
Subsystem of AGORA2 Escherichia coli DEC10B, a genome-scale metabolic model of Escherichia coli DEC10B, version 2.01. It holds 3 reactions and 9 genes.

- 2 H+ + 2 superoxide -> Hydrogen peroxide + O2 in the cytosol. Superoxide Dismutase (EC 1.15.1.1), encoded by BE88_RS24630 or (BE88_RS13295 or WP_000007283.1) or BE88_RS13245 or WP_001297064.1.
- Hydrogen peroxide + Reduced thioredoxin -> 2 H2O + Oxidized thioredoxin in the cytosol. hydrogen peroxide reductase (thioredoxin) (EC 1.11.1.7), encoded by BE88_RS25450.
- 2 Hydrogen peroxide -> 2 H2O + O2 in the cytosol. Hydrogen-Peroxide:Hydrogen-Peroxide Oxidoreductase Ec:1.11.1.6, encoded by (BE88_RS24425 or BE88_RS13690 or BE88_RS06095) or (BE88_RS06095 or BE88_RS24425 or BE88_RS13690).

Genes: BE88_RS24630, BE88_RS13295, WP_000007283.1, BE88_RS13245, WP_001297064.1, BE88_RS25450, BE88_RS24425, BE88_RS13690, BE88_RS06095